One subsystem of AGORA2 Escherichia coli MP021561 2, a genome-scale metabolic model of Escherichia coli MP021561 2, version 2.01: 5 reactions and 7 genes.

1. Propanoate:CoA ligase (AMP-forming) irreversible
   ATP + H+ + Propionate => Propinol adenylate + Diphosphate  (cytosol)
   Genes: WP_000078209.1 or ECMP0215612_RS00325

2. Propinol Adenylate:Coa Ligase (AMP-Forming) Ec:6.2.1.17 Ec:6.2.1.1
   Propinol adenylate + CoA <=> AMP + H+ + Propanoyl-CoA  (cytosol)
   Genes: WP_000078209.1 or ECMP0215612_RS00325
   MetaNetX MNXR5630

3. ATP:(R)-Glycerate 3-Phosphotransferase Ec:2.7.1.31
   ATP + D-glycerate => 3-Phospho-D-glycerate + ADP + H+  (cytosol)
   Genes: ECMP0215612_RS04975 or (ECMP0215612_RS10860 or ECMP0215612_RS15320 or WP_000789751.1)
   MetaNetX MNXR2756

4. Isocitrate:NADP+ Oxidoreductase (Decarboxylating) Ec:1.1.1.42
   Isocitrate + NADP+ <=> oxalatosuccinate(3-) + H+ + NADPH  (cytosol)
   Genes: ECMP0215612_RS08555
   KEGG R01899; MetaNetX MNXR105340

5. Oxalosuccinate:NADP+ Oxidoreductase (Decarboxylating) Ec:1.1.1.42
   oxalatosuccinate(3-) + H+ => 2-Oxoglutarate + CO2  (cytosol)
   Genes: ECMP0215612_RS08555
   KEGG R00268; MetaNetX MNXR105305

Genes: ECMP0215612_RS08555, WP_000078209.1, ECMP0215612_RS00325, ECMP0215612_RS04975, ECMP0215612_RS10860, ECMP0215612_RS15320, WP_000789751.1

Subsystem: Unassigned